One subsystem of AGORA2 Staphylococcus aureus subsp aureus C160, a genome-scale metabolic model of Staphylococcus aureus subsp aureus C160, version 2.01: 8 reactions and 5 genes.

- Glyceraldehyde 3-phosphate + proton + Pyruvate -> Carbon dioxide + 1-deoxy-D-xylulose 5-phosphate in the cytosol. 1-deoxy-D-xylulose 5-phosphate synthase (EC 4.1.3.37), no gene assigned.
- 2-trans,6-trans,10-trans-geranylgeranyl diphosphate(3-) + Isopentenyl diphosphate -> all-trans-Pentaprenyl diphosphate + Diphosphate in the cytosol. geranylgeranyltranstransferase (EC 2.5.1.81), encoded by SFAG_RS15100 or SFAG_RS15110.
- Isopentenyl diphosphate + all-trans-Pentaprenyl diphosphate -> all-trans-Hexaprenyl diphosphate + Diphosphate in the cytosol. trans-pentaprenyltranstransferase (EC 2.5.1.90), encoded by SFAG_RS15100 or SFAG_RS15110.
- all-trans-Hexaprenyl diphosphate + Isopentenyl diphosphate -> all-trans-Heptaprenyl diphosphate + Diphosphate in the cytosol. trans-hexaprenyltranstransferase (EC 2.5.1.30), encoded by SFAG_RS15110 and SFAG_RS15100.
- all-trans-Heptaprenyl diphosphate + Isopentenyl diphosphate -> all-trans-Octaprenyl diphosphate + Diphosphate in the cytosol. all-trans-Heptaprenyltransferase (EC 2.5.1.90), no gene assigned.
- 2-C-methyl-D-erythritol 4-phosphate + CTP + proton -> 4-(cytidine 5-diphospho)-2-C-methyl-D-erythritol + Diphosphate in the cytosol. 2-C-methyl-D-erythritol 4-phosphate cytidylyltransferase (EC 2.7.7.60), encoded by SFAG_RS09310 or SFAG_RS09290.
- 4-(cytidine 5-diphospho)-2-C-methyl-D-erythritol + ATP -> 2-phospho-4-(cytidine 5-diphospho)-2-C-methyl-D-erythritol + ADP + proton in the cytosol. 4-(cytidine 5-diphospho)-2-C-methyl-D-erythritol kinase (EC 2.7.1.148), encoded by SFAG_RS10440.
- Farnesyl diphosphate + 4 Isopentenyl diphosphate -> all-trans-Heptaprenyl diphosphate + 4 Diphosphate in the cytosol. prenyl transferase (EC 2.5.1.30), no gene assigned.

Genes: SFAG_RS10440, SFAG_RS15100, SFAG_RS15110, SFAG_RS09310, SFAG_RS09290

Subsystem: Terpenoid backbone biosynthesis